One subsystem of 1290428.3 (emmamglass/Bacterial_Pathogens_GENRE_Database), a genome-scale metabolic model of Rickettsia prowazekii str. Breinl: 7 reactions and 7 genes.
The model file names no subsystems; reactions are grouped by the subsystem or pathway that their identifiers have in BiGG, VMH, KEGG or MetaCyc, so a group may be only a fragment of its pathway.
Gene identifiers with a prefix, such as stur:STURON_00823, appear to be sequence matches in KEGG and can belong to other species.

reaction | equation | compartment | EC | gene rule | PMID
Phosphoglucomutase | Glucose-1-phosphate ⇌ D-glucose-6-phosphate | cytosol | 5.4.2.2, 5.4.2.5 | stur:STURON_00823 | -
Enzyme N6-(Dihydrolipoyl)Lysine:Nad+ Oxidoreductase; Dihydrolipoyl Dehydrogenase | NAD + Dihydrolipoamide-E ⇌ NADH + H+ + Enzyme N6-(lipoyl)lysine | cytosol | 1.8.1.4 | rpl:H375_7180 or rpo:MA1_02235 | -
DIHYDLIPACETRANS-RXN | Acetyl-CoA + Dihydrolipoamide ⇌ CoA + S-Acetyldihydrolipoamide | cytosol | 2.3.1.12 | rpr:RP530 | -
2-(alpha-Hydroxyethyl)thiamine diphosphate:lipoamide | Lipoamide + 2-Hydroxyethyl-ThPP ⇌ TPP + S-Acetyldihydrolipoamide | cytosol | 1.2.4.1 | rpr:RP261 or rpl:H375_3540 | -
pyruvate dehydrogenase E1 component alpha subunit | TPP + Pyruvate + H+ → 2-Hydroxyethyl-ThPP + CO2 | cytosol | 1.2.4.1, 2.2.1.6, 4.1.1.1 | rpr:RP261 or rpl:H375_3540 | -
Ethanol:Cytochrome C Oxidoreductase | Ethanol + Pyrroloquinoline-quinone → Acetaldehyde + PQQH2 | cytosol | 1.1.2.8 | ptx:ABW99_14000 | -
D-Glyceraldehyde-3-Phosphate Aldose-Ketose-Isomerase | Glyceraldehyde3-phosphate ⇌ Glycerone-phosphate | cytosol | 5.3.1.1 | - | -

Subsystem: Glycolysis / Gluconeogenesis